One subsystem of Lactobacillus vaginalis DSM 5837 = ATCC 49540 (Tjmoutinho/Lactobacillus), a genome-scale metabolic model of Limosilactobacillus vaginalis DSM 5837 = ATCC 49540: 5 reactions and 4 genes.
The model file names no subsystems; reactions are grouped by the subsystem or pathway that their identifiers have in BiGG, VMH, KEGG or MetaCyc, so a group may be only a fragment of its pathway.

1. (2S,3S)-3-hydroxy-2-methylbutanoyl-CoA:NAD+ oxidoreductase, EC 1.1.1.178, 1.1.1.35
   NAD + 2-methyl-3-hydroxy-butyryl-CoA <=> NADH + H+ + 2-Methylacetoacetyl-CoA  (cytosol)
   Genes: (1423814_._6_._peg_._145 or 1423814_._6_._peg_._674 or 1423814_._6_._peg_._675) or (1423814_._6_._peg_._145 or 1423814_._6_._peg_._674 or 1423814_._6_._peg_._675)

2. acetyl-CoA:propanoyl-CoA 2-C-acetyltransferase, EC 2.3.1.16, 2.3.1.9
   Acetyl-CoA + Propionyl-CoA <=> CoA + 2-Methylacetoacetyl-CoA  (cytosol)
   Genes: 1423814_._6_._peg_._352

3. (2S,3S)-3-Hydroxy-2-methylbutanoyl-CoA hydro-liase, EC 4.2.1.17
   2-methyl-3-hydroxy-butyryl-CoA => H2O + Tiglyl-CoA  (cytosol)

4. (S)-3-Hydroxy-3-methylglutaryl-CoA hydro-lyase (trans-3-methylglutaconyl-CoA-forming), EC 4.2.1.18
   HMG-CoA => H2O + 3-Methylglutaconyl-CoA  (cytosol)

5. 3-Methylcrotonoyl-CoA:carbon-dioxide ligase (ADP-forming), EC 6.4.1.4
   ADP + Phosphate + H+ + 3-Methylglutaconyl-CoA => ATP + H2CO3 + Dimethylacryloyl-CoA  (cytosol)

Genes: 1423814_._6_._peg_._145, 1423814_._6_._peg_._674, 1423814_._6_._peg_._675, 1423814_._6_._peg_._352

Subsystem: Valine, leucine and isoleucine degradation